Carbon metabolism - Solitalea canadensis
KEGG pathway scn01200
Organism: Solitalea canadensis (Prokaryotes > Bacteria > Bacteroidota > Solitalea)
Projected from a reference pathway through KEGG orthologs, so not all of it need apply to this organism.
Class: Pathway map

[Glycolysis (Embden-Meyerhof pathway), glucose => pyruvate (module M00001, complete in this genome)]
1. alpha-D-Glucose => alpha-D-Glucose 6-phosphate. ATP + alpha-D-Glucose <=> ADP + alpha-D-Glucose 6-phosphate (R01786, EC 2.7.1.2). Catalysed by glucokinase: Solca_3284.
2. alpha-D-Glucose 6-phosphate <=> D-Fructose 6-phosphate (R13199, EC 5.3.1.9). Catalysed by glucose-6-phosphate isomerase: Solca_3039; glucose/mannose-6-phosphate isomerase: Solca_4301.
3. D-Fructose 6-phosphate => D-Fructose 1,6-bisphosphate. ATP + D-Fructose 6-phosphate <=> ADP + D-Fructose 1,6-bisphosphate (R00756, EC 2.7.1.11). Catalysed by 6-phosphofructokinase 1: Solca_0477, Solca_4106; 6-phosphofructokinase 2: Solca_1462.
4. D-Fructose 1,6-bisphosphate <=> Glycerone phosphate + D-Glyceraldehyde 3-phosphate (R01068, EC 4.1.2.13). Catalysed by fructose-bisphosphate aldolase, class II: Solca_2325; fructose-bisphosphate aldolase, class I: Solca_2311.
5. Glycerone phosphate <=> D-Glyceraldehyde 3-phosphate. D-Glyceraldehyde 3-phosphate <=> Glycerone phosphate (R01015, EC 5.3.1.1). Catalysed by triosephosphate isomerase (TIM): Solca_0787.
6. D-Glyceraldehyde 3-phosphate <=> 3-Phospho-D-glyceroyl phosphate. D-Glyceraldehyde 3-phosphate + Orthophosphate + NAD+ <=> 3-Phospho-D-glyceroyl phosphate + NADH + H+ (R01061, EC 1.2.1.12). Catalysed by glyceraldehyde 3-phosphate dehydrogenase (phosphorylating): Solca_0476, Solca_1306, Solca_2750.
7. 3-Phospho-D-glyceroyl phosphate <=> 3-Phospho-D-glycerate. ATP + 3-Phospho-D-glycerate <=> ADP + 3-Phospho-D-glyceroyl phosphate (R01512, EC 2.7.2.3). Catalysed by phosphoglycerate kinase: Solca_2749.
8. 3-Phospho-D-glycerate <=> 2-Phospho-D-glycerate. 2-Phospho-D-glycerate <=> 3-Phospho-D-glycerate (R01518, EC 5.4.2.12). Catalysed by 2,3-bisphosphoglycerate-independent phosphoglycerate mutase: Solca_2457.
9. 2-Phospho-D-glycerate <=> Phosphoenolpyruvate. 2-Phospho-D-glycerate <=> Phosphoenolpyruvate + H2O (R00658, EC 4.2.1.11). Catalysed by enolase 1/2/3: Solca_0295.
10. Phosphoenolpyruvate => Pyruvate. ATP + Pyruvate <=> ADP + Phosphoenolpyruvate (R00200, EC 2.7.1.40). Catalysed by pyruvate kinase: Solca_3406.

[Citrate cycle (TCA cycle, Krebs cycle) (module M00009, complete in this genome)]
1. Acetyl-CoA + Oxaloacetate <=> Citrate. Citrate + CoA <=> Acetyl-CoA + H2O + Oxaloacetate (R00351, EC 2.3.3.1). Catalysed by citrate synthase: Solca_1921.
2. Citrate => Isocitrate. Citrate <=> cis-Aconitate + H2O (R01325, EC 4.2.1.3). Catalysed by aconitate hydratase A / 2-methylisocitrate dehydratase: Solca_2963. Then: Isocitrate <=> cis-Aconitate + H2O (R01900, EC 4.2.1.3). Catalysed by aconitate hydratase A / 2-methylisocitrate dehydratase: Solca_2963. Alternatively: Citrate <=> Isocitrate (R01324, EC 4.2.1.3). Catalysed by aconitate hydratase A / 2-methylisocitrate dehydratase: Solca_2963.
3. Isocitrate => 2-Oxoglutarate. Isocitrate + NADP+ <=> Oxalosuccinate + NADPH + H+ (R01899, EC 1.1.1.42). Catalysed by isocitrate dehydrogenase: Solca_0317. Then: Oxalosuccinate <=> 2-Oxoglutarate + CO2 (R00268, EC 1.1.1.42). Catalysed by isocitrate dehydrogenase: Solca_0317. Alternatively: Isocitrate + NADP+ <=> 2-Oxoglutarate + CO2 + NADPH + H+ (R00267, EC 1.1.1.42). Catalysed by isocitrate dehydrogenase: Solca_0317.
4. 2-Oxoglutarate + Enzyme N6-(lipoyl)lysine => [Dihydrolipoyllysine-residue succinyltransferase] S-succinyldihydrolipoyllysine. 2-Oxoglutarate + Thiamin diphosphate <=> 3-Carboxy-1-hydroxypropyl-ThPP + CO2 (R00621, EC 1.2.4.2). Catalysed by 2-oxoglutarate dehydrogenase E1 component: Solca_3127. Then: 3-Carboxy-1-hydroxypropyl-ThPP + Enzyme N6-(lipoyl)lysine <=> [Dihydrolipoyllysine-residue succinyltransferase] S-succinyldihydrolipoyllysine + Thiamin diphosphate (R03316, EC 1.2.4.2). Catalysed by 2-oxoglutarate dehydrogenase E1 component: Solca_3127. Alternatively: 2-Oxoglutarate + Enzyme N6-(lipoyl)lysine <=> [Dihydrolipoyllysine-residue succinyltransferase] S-succinyldihydrolipoyllysine + CO2 (R01700, EC 1.2.4.2). Catalysed by 2-oxoglutarate dehydrogenase E1 component: Solca_3127.
5. [Dihydrolipoyllysine-residue succinyltransferase] S-succinyldihydrolipoyllysine => Succinyl-CoA + Enzyme N6-(dihydrolipoyl)lysine. Succinyl-CoA + Enzyme N6-(dihydrolipoyl)lysine <=> CoA + [Dihydrolipoyllysine-residue succinyltransferase] S-succinyldihydrolipoyllysine (R02570, EC 2.3.1.61). Catalysed by 2-oxoglutarate dehydrogenase E2 component (dihydrolipoamide succinyltransferase): Solca_1867, Solca_3126.
6. Enzyme N6-(dihydrolipoyl)lysine => Enzyme N6-(lipoyl)lysine. Enzyme N6-(dihydrolipoyl)lysine + NAD+ <=> Enzyme N6-(lipoyl)lysine + NADH + H+ (R07618, EC 1.8.1.4). Catalysed by dihydrolipoyl dehydrogenase: Solca_1309, Solca_2674, Solca_3096.
7. Succinyl-CoA <=> Succinate. ATP + Succinate + CoA <=> ADP + Orthophosphate + Succinyl-CoA (R00405, EC 6.2.1.5). Catalysed by succinyl-CoA synthetase alpha subunit: Solca_0287; succinyl-CoA synthetase beta subunit: Solca_1283.
8. Succinate <=> Fumarate. Quinone + Succinate <=> Hydroquinone + Fumarate (R02164, EC 1.3.5.1). Catalysed by succinate dehydrogenase flavoprotein subunit: Solca_3763; succinate dehydrogenase iron-sulfur subunit: Solca_3762; succinate dehydrogenase cytochrome b subunit: Solca_3764.
9. Fumarate <=> (S)-Malate. (S)-Malate <=> Fumarate + H2O (R01082, EC 4.2.1.2). Catalysed by fumarate hydratase, class II: Solca_4243.
10. (S)-Malate <=> Oxaloacetate. (S)-Malate + NAD+ <=> Oxaloacetate + NADH + H+ (R00342, EC 1.1.1.37). Catalysed by malate dehydrogenase: Solca_0487.

[Pentose phosphate pathway, non-oxidative phase, fructose-6P => ribose-5P (module M00007, complete in this genome)]
1. D-Fructose 6-phosphate + D-Glyceraldehyde 3-phosphate <=> D-Erythrose 4-phosphate + D-Xylulose 5-phosphate (R01067, EC 2.2.1.1). Catalysed by transketolase: Solca_0536, Solca_0537.
2. D-Erythrose 4-phosphate + D-Fructose 6-phosphate <=> Sedoheptulose 7-phosphate + D-Glyceraldehyde 3-phosphate. Sedoheptulose 7-phosphate + D-Glyceraldehyde 3-phosphate <=> D-Erythrose 4-phosphate + D-Fructose 6-phosphate (R08575, EC 2.2.1.2). Catalysed by transaldolase: Solca_2243.
3. Sedoheptulose 7-phosphate + D-Glyceraldehyde 3-phosphate <=> D-Ribose 5-phosphate + D-Xylulose 5-phosphate (R01641, EC 2.2.1.1). Catalysed by transketolase: Solca_0536, Solca_0537.
4. D-Xylulose 5-phosphate <=> D-Ribulose 5-phosphate. D-Ribulose 5-phosphate <=> D-Xylulose 5-phosphate (R01529, EC 5.1.3.1). Catalysed by ribulose-phosphate 3-epimerase: Solca_1810.
5. D-Ribulose 5-phosphate <=> D-Ribose 5-phosphate. D-Ribose 5-phosphate <=> D-Ribulose 5-phosphate (R01056, EC 5.3.1.6). Catalysed by ribose 5-phosphate isomerase B: Solca_3247.

[Glyoxylate cycle (module M00012, complete in this genome)]
1. Acetyl-CoA + Oxaloacetate <=> Citrate. Reaction R00351 (Solca_1921), as in step 1 of module M00009.
2. Citrate => cis-Aconitate. Reaction R01325 (Solca_2963), as in step 2 of module M00009.
3. cis-Aconitate => Isocitrate. Reaction R01900 (Solca_2963), as in step 2 of module M00009.
4. Isocitrate => Glyoxylate. Isocitrate <=> Succinate + Glyoxylate (R00479, EC 4.1.3.1). Catalysed by isocitrate/methylisocitrate lyase: Solca_4440.
5. Acetyl-CoA + Glyoxylate <=> (S)-Malate. (S)-Malate + CoA <=> Acetyl-CoA + H2O + Glyoxylate (R00472, EC 2.3.3.9). Catalysed by malate synthase: Solca_4441.
6. (S)-Malate <=> Oxaloacetate. Reaction R00342 (Solca_0487), as in step 10 of module M00009.

[Glycine cleavage system (module M00621, complete in this genome)]
1. Glycine + Lipoylprotein <=> [Protein]-S8-aminomethyldihydrolipoyllysine + CO2 (R03425, EC 1.4.4.2). Catalysed by glycine cleavage system P protein (glycine dehydrogenase): Solca_4446.
2. [Protein]-S8-aminomethyldihydrolipoyllysine + Tetrahydrofolate <=> Dihydrolipoylprotein + 5,10-Methylenetetrahydrofolate + Ammonia (R04125, EC 2.1.2.10). Catalysed by glycine cleavage system T protein (aminomethyltransferase): Solca_3221.
3. Dihydrolipoylprotein => Lipoylprotein. Dihydrolipoylprotein + NAD+ <=> Lipoylprotein + NADH + H+ (R03815, EC 1.8.1.4). Catalysed by dihydrolipoyl dehydrogenase: Solca_1309, Solca_2674, Solca_3096.
4. From the substrate of step 2: Glycine + Tetrahydrofolate => Ammonia + 5,10-Methylenetetrahydrofolate. Glycine + Tetrahydrofolate + NAD+ <=> 5,10-Methylenetetrahydrofolate + Ammonia + CO2 + NADH + H+ (R01221, EC 1.4.1.27). Catalysed by glycine cleavage system P protein (glycine dehydrogenase): Solca_4446; dihydrolipoyl dehydrogenase: Solca_1309, Solca_2674, Solca_3096; glycine cleavage system T protein (aminomethyltransferase): Solca_3221; glycine cleavage system H protein: Solca_4351.

[Cysteine biosynthesis, serine => cysteine (module M00021, complete in this genome)]
1. L-Serine => O-Acetyl-L-serine. L-Serine + Acetyl-CoA <=> O-Acetyl-L-serine + CoA (R00586, EC 2.3.1.30). Catalysed by serine O-acetyltransferase: Solca_2832.
2. O-Acetyl-L-serine + Hydrogen sulfide => L-Cysteine. O-Acetyl-L-serine + Hydrogen sulfide <=> L-Cysteine + Acetate (R00897, EC 2.5.1.47). Catalysed by cysteine synthase: Solca_0696.

[Phosphate acetyltransferase-acetate kinase pathway, acetyl-CoA => acetate (module M00579, complete in this genome)]
1. Acetyl-CoA <=> Acetyl phosphate. Acetyl-CoA + Orthophosphate <=> CoA + Acetyl phosphate (R00230, EC 2.3.1.8). Catalysed by phosphate acetyltransferase: Solca_1158.
2. Acetyl phosphate <=> Acetate. ATP + Acetate <=> ADP + Acetyl phosphate (R00315, EC 2.7.2.1). Catalysed by acetate kinase: Solca_1157.

[Reductive pentose phosphate cycle (Calvin cycle) (module M00165, partly present)]
1. CO2 + D-Ribulose 1,5-bisphosphate => 3-Phospho-D-glycerate. Reaction R00024. No gene is listed for this step.
2. 3-Phospho-D-glycerate <=> 3-Phospho-D-glyceroyl phosphate. Reaction R01512 (Solca_2749), as in step 7 of module M00001.
3. 3-Phospho-D-glyceroyl phosphate <=> D-Glyceraldehyde 3-phosphate. Reaction R01061 (Solca_0476, Solca_1306, Solca_2750), as in step 6 of module M00001.
4. D-Glyceraldehyde 3-phosphate <=> Glycerone phosphate. Reaction R01015 (Solca_0787), as in step 5 of module M00001.
5. D-Glyceraldehyde 3-phosphate + Glycerone phosphate <=> D-Fructose 1,6-bisphosphate. Reaction R01068 (Solca_2325, Solca_2311), as in step 4 of module M00001.
6. D-Fructose 1,6-bisphosphate => D-Fructose 6-phosphate. D-Fructose 1,6-bisphosphate + H2O <=> D-Fructose 6-phosphate + Orthophosphate (R00762, EC 3.1.3.11). Catalysed by fructose-1,6-bisphosphatase I: Solca_1338.
7. D-Fructose 6-phosphate + D-Glyceraldehyde 3-phosphate <=> D-Erythrose 4-phosphate + D-Xylulose 5-phosphate. Reaction R01067 (Solca_0536, Solca_0537), as in step 1 of module M00007.
8. D-Erythrose 4-phosphate + Glycerone phosphate => Sedoheptulose 1,7-bisphosphate. Sedoheptulose 1,7-bisphosphate <=> Glycerone phosphate + D-Erythrose 4-phosphate (R01829, EC 4.1.2.13). Catalysed by fructose-bisphosphate aldolase, class II: Solca_2325; fructose-bisphosphate aldolase, class I: Solca_2311.
9. From the product of step 7: D-Erythrose 4-phosphate + D-Fructose 6-phosphate <=> Sedoheptulose 7-phosphate + D-Glyceraldehyde 3-phosphate. Reaction R08575 (Solca_2243), as in step 2 of module M00007.
10. From the product of step 8: Sedoheptulose 1,7-bisphosphate => Sedoheptulose 7-phosphate. Reaction R01845. No gene is listed for this step.
11. Sedoheptulose 7-phosphate + D-Glyceraldehyde 3-phosphate <=> D-Ribose 5-phosphate + D-Xylulose 5-phosphate. Reaction R01641 (Solca_0536, Solca_0537), as in step 3 of module M00007.
12. D-Ribose 5-phosphate <=> D-Ribulose 5-phosphate. Reaction R01056 (Solca_3247), as in step 5 of module M00007.
13. From the product of step 11: D-Xylulose 5-phosphate <=> D-Ribulose 5-phosphate. Reaction R01529 (Solca_1810), as in step 4 of module M00007.
14. D-Ribulose 5-phosphate => D-Ribulose 1,5-bisphosphate. Reaction R01523. No gene is listed for this step.

[Reductive citrate cycle (Arnon-Buchanan cycle) (module M00173, partly present)]
1. Acetyl-CoA <=> Pyruvate. Reaction R01196 or R10866. No gene is listed for this step.
2. Pyruvate => Phosphoenolpyruvate. ATP + Pyruvate + H2O <=> AMP + Phosphoenolpyruvate + Orthophosphate (R00199, EC 2.7.9.2). Catalysed by pyruvate, water dikinase: Solca_1467.
3. Phosphoenolpyruvate => Oxaloacetate. Orthophosphate + Oxaloacetate <=> H2O + Phosphoenolpyruvate + CO2 (R00345, EC 4.1.1.31). Catalysed by phosphoenolpyruvate carboxylase: Solca_3290.
  Alternative to steps 2-3: Pyruvate => Oxaloacetate. ATP + Pyruvate + HCO3- <=> ADP + Orthophosphate + Oxaloacetate (R00344, EC 6.4.1.1). Catalysed by pyruvate carboxylase: Solca_3278.
4. Oxaloacetate <=> (S)-Malate. Reaction R00342 (Solca_0487), as in step 10 of module M00009.
5. (S)-Malate <=> Fumarate. Reaction R01082 (Solca_4243), as in step 9 of module M00009.
6. Fumarate <=> Succinate. Reaction R02164 (Solca_3763, Solca_3762, Solca_3764), as in step 8 of module M00009.
7. Succinate <=> Succinyl-CoA. Reaction R00405 (Solca_0287, Solca_1283), as in step 7 of module M00009.
8. Succinyl-CoA <=> 2-Oxoglutarate. Reaction R01197. No gene is listed for this step.
9. 2-Oxoglutarate <=> Isocitrate. Reaction R00267 (Solca_0317), as in step 3 of module M00009.
10. Isocitrate => cis-Aconitate. Reaction R01900 (Solca_2963), as in step 2 of module M00009.
11. cis-Aconitate => Citrate. Reaction R01325 (Solca_2963), as in step 2 of module M00009.
12. Citrate => (3S)-Citryl-CoA. Reaction R01322. No gene is listed for this step.
13. (3S)-Citryl-CoA => Oxaloacetate + Acetyl-CoA. Reaction R00354. No gene is listed for this step.

[Semi-phosphorylative Entner-Doudoroff pathway, gluconate => glycerate-3P (module M00308, partly present)]
1. D-Gluconic acid => 2-Dehydro-3-deoxy-D-gluconate. Reaction R01538. No gene is listed for this step.
2. 2-Dehydro-3-deoxy-D-gluconate => 2-Dehydro-3-deoxy-6-phospho-D-gluconate. ATP + 2-Dehydro-3-deoxy-D-gluconate <=> ADP + 2-Dehydro-3-deoxy-6-phospho-D-gluconate (R01541, EC 2.7.1.45). Catalysed by 2-dehydro-3-deoxygluconokinase: Solca_2120.
3. 2-Dehydro-3-deoxy-6-phospho-D-gluconate <=> D-Glyceraldehyde 3-phosphate + Pyruvate (R05605, EC 4.1.2.14). Catalysed by 2-dehydro-3-deoxyphosphogluconate aldolase / (4S)-4-hydroxy-2-oxoglutarate aldolase: Solca_2119.
4. D-Glyceraldehyde 3-phosphate <=> 3-Phospho-D-glyceroyl phosphate. Reaction R01061 (Solca_0476, Solca_1306, Solca_2750), as in step 6 of module M00001.
5. 3-Phospho-D-glyceroyl phosphate <=> 3-Phospho-D-glycerate. Reaction R01512 (Solca_2749), as in step 7 of module M00001.

[Serine biosynthesis, glycerate-3P => serine (module M00020, partly present)]
1. 3-Phospho-D-glycerate => 3-Phosphonooxypyruvate. 3-Phospho-D-glycerate + NAD+ <=> 3-Phosphonooxypyruvate + NADH + H+ (R01513, EC 1.1.1.95). Catalysed by D-3-phosphoglycerate dehydrogenase / 2-oxoglutarate reductase: Solca_1812, Solca_3129, Solca_3231, Solca_4043.
2. 3-Phosphonooxypyruvate => O-Phospho-L-serine. O-Phospho-L-serine + 2-Oxoglutarate <=> 3-Phosphonooxypyruvate + L-Glutamate (R04173, EC 2.6.1.52). Catalysed by phosphoserine aminotransferase: Solca_1811.
3. O-Phospho-L-serine => L-Serine. Reaction R00582. No gene is listed for this step.

[Propanoyl-CoA metabolism, propanoyl-CoA => succinyl-CoA (module M00741, partly present)]
1. Propanoyl-CoA => (S)-Methylmalonyl-CoA. Reaction R01859. No gene is listed for this step.
2. (S)-Methylmalonyl-CoA => (R)-Methylmalonyl-CoA. (R)-Methylmalonyl-CoA <=> (S)-Methylmalonyl-CoA (R02765, EC 5.1.99.1). Catalysed by methylmalonyl-CoA/ethylmalonyl-CoA epimerase: Solca_0781, Solca_3069.
3. (R)-Methylmalonyl-CoA <=> Succinyl-CoA (R00833, EC 5.4.99.2). Catalysed by methylmalonyl-CoA mutase: Solca_3076, Solca_3077; methylmalonyl-CoA mutase, N-terminal domain: Solca_4490; methylmalonyl-CoA mutase, C-terminal domain: Solca_4180.

[Further reactions]
  Acetyl-CoA => Malonyl-CoA. ATP + Acetyl-CoA + HCO3- <=> ADP + Orthophosphate + Malonyl-CoA (R00742, EC 6.4.1.2). Catalysed by acetyl-CoA carboxylase, biotin carboxylase subunit: Solca_3249; acetyl-CoA carboxylase carboxyl transferase subunit alpha: Solca_3053; acetyl-CoA carboxylase carboxyl transferase subunit beta: Solca_2327; acetyl-CoA carboxylase biotin carboxyl carrier protein: Solca_3250.
  Crotonoyl-CoA <=> (S)-3-Hydroxybutanoyl-CoA. (S)-3-Hydroxybutanoyl-CoA <=> Crotonoyl-CoA + H2O (R03026, EC 4.2.1.150). Catalysed by short-chain-enoyl-CoA hydratase: Solca_4179.
  (S)-3-Hydroxybutanoyl-CoA <=> Acetoacetyl-CoA. (S)-3-Hydroxybutanoyl-CoA + NAD+ <=> Acetoacetyl-CoA + NADH + H+ (R01975, EC 1.1.1.35). Catalysed by 3-hydroxyacyl-CoA dehydrogenase: Solca_3143.
  Acetoacetyl-CoA <=> Acetyl-CoA. 2 Acetyl-CoA <=> CoA + Acetoacetyl-CoA (R00238, EC 2.3.1.9). Catalysed by acetyl-CoA C-acetyltransferase: Solca_1451.
  (2S)-Ethylmalonyl-CoA <=> (2R)-Ethylmalonyl-CoA (R09979, EC 5.1.99.1). Catalysed by methylmalonyl-CoA/ethylmalonyl-CoA epimerase: Solca_0781, Solca_3069.
  Hydrogen peroxide => Oxygen. 2 Hydrogen peroxide <=> Oxygen + 2 H2O (R00009, EC 1.11.1.6). Catalysed by catalase: Solca_1523, Solca_3643.
  Glycine => L-Serine. 5,10-Methylenetetrahydrofolate + Glycine + H2O <=> Tetrahydrofolate + L-Serine (R00945, EC 2.1.2.1). Catalysed by glycine hydroxymethyltransferase: Solca_4333.
  D-Glucono-1,5-lactone 6-phosphate => 6-Phospho-D-gluconate. D-Glucono-1,5-lactone 6-phosphate + H2O <=> 6-Phospho-D-gluconate (R02035, EC 3.1.1.31). Catalysed by 6-phosphogluconolactonase: Solca_2718.
  Acetate => Acetyl-CoA. ATP + Acetate + CoA <=> AMP + Diphosphate + Acetyl-CoA (R00235, EC 6.2.1.1). Catalysed by acetyl-CoA synthetase: Solca_2874.
  Formate + Tetrahydrofolate => 10-Formyltetrahydrofolate. Tetrahydrofolate + Formate + ATP <=> ADP + Orthophosphate + 10-Formyltetrahydrofolate (R00943, EC 6.3.4.3). Catalysed by formate--tetrahydrofolate ligase: Solca_3152.
  10-Formyltetrahydrofolate => 5,10-Methenyltetrahydrofolate. 5,10-Methenyltetrahydrofolate + H2O <=> 10-Formyltetrahydrofolate + H+ (R01655, EC 3.5.4.9). Catalysed by methylenetetrahydrofolate dehydrogenase (NADP+) / methenyltetrahydrofolate cyclohydrolase: Solca_1903.
  5,10-Methenyltetrahydrofolate => 5,10-Methylenetetrahydrofolate. 5,10-Methylenetetrahydrofolate + NADP+ <=> 5,10-Methenyltetrahydrofolate + NADPH (R01220, EC 1.5.1.5). Catalysed by methylenetetrahydrofolate dehydrogenase (NADP+) / methenyltetrahydrofolate cyclohydrolase: Solca_1903.
  5,10-Methylenetetrahydrofolate => 5-Methyltetrahydrofolate. 5-Methyltetrahydrofolate + NAD+ <=> 5,10-Methylenetetrahydrofolate + NADH + H+ (R07168, EC 1.5.1.54). Catalysed by methylenetetrahydrofolate reductase (NADH): Solca_3210.
  Oxaloacetate => Phosphoenolpyruvate. ATP + Oxaloacetate <=> ADP + Phosphoenolpyruvate + CO2 (R00341, EC 4.1.1.49). Catalysed by phosphoenolpyruvate carboxykinase (ATP): Solca_3749.
  (S)-Malate <=> Pyruvate + CO2. (S)-Malate + NADP+ <=> Pyruvate + CO2 + NADPH + H+ (R00216, EC 1.1.1.40). Catalysed by malate dehydrogenase (oxaloacetate-decarboxylating)(NADP+): Solca_4348.
  D-Ribose 5-phosphate <=> 5-Phospho-alpha-D-ribose 1-diphosphate. ATP + D-Ribose 5-phosphate <=> AMP + 5-Phospho-alpha-D-ribose 1-diphosphate (R01049, EC 2.7.6.1). Catalysed by ribose-phosphate pyrophosphokinase: Solca_3044.
  2-Oxoglutarate <=> L-Glutamate. L-Glutamate + NADP+ + H2O <=> 2-Oxoglutarate + Ammonia + NADPH + H+ (R00248, EC 1.4.1.3). Catalysed by glutamate dehydrogenase (NAD(P)+): Solca_0892, Solca_3901.
  (Z)-But-2-ene-1,2,3-tricarboxylate <=> (2S,3R)-3-Hydroxybutane-1,2,3-tricarboxylate. (2S,3R)-3-Hydroxybutane-1,2,3-tricarboxylate <=> (Z)-But-2-ene-1,2,3-tricarboxylate + H2O (R04425, EC 4.2.1.99). Catalysed by aconitate hydratase A / 2-methylisocitrate dehydratase: Solca_2963.
  Pyruvate => Acetyl-CoA. Pyruvate + CoA + NAD+ <=> Acetyl-CoA + CO2 + NADH + H+ (R00209, EC 1.2.1.104). Catalysed by pyruvate dehydrogenase E1 component subunit alpha: Solca_4218; pyruvate dehydrogenase E1 component subunit beta: Solca_3427; dihydrolipoyl dehydrogenase: Solca_1309, Solca_2674, Solca_3096; pyruvate dehydrogenase E2 component (dihydrolipoyllysine-residue acetyltransferase): Solca_4219.
  Crotonoyl-CoA => Butanoyl-CoA. Butanoyl-CoA + NAD+ <=> Crotonoyl-CoA + NADH + H+ (R01171, EC 1.3.1.44). Catalysed by enoyl-[acyl-carrier protein] reductase / trans-2-enoyl-CoA reductase (NAD+): Solca_0028.
  (S)-3-Hydroxybutanoyl-CoA <=> Acetoacetyl-CoA. (S)-3-Hydroxybutanoyl-CoA + NADP+ <=> Acetoacetyl-CoA + NADPH + H+ (R01976, EC 1.1.1.157). Catalysed by 3-hydroxybutyryl-CoA dehydrogenase: Solca_1376.
  2-Oxoglutarate => Succinyl-CoA. 2-Oxoglutarate + CoA + NAD+ <=> Succinyl-CoA + CO2 + NADH + H+ (R08549, EC 1.2.1.105). Catalysed by 2-oxoglutarate dehydrogenase E1 component: Solca_3127; dihydrolipoyl dehydrogenase: Solca_1309, Solca_2674, Solca_3096; 2-oxoglutarate dehydrogenase E2 component (dihydrolipoamide succinyltransferase): Solca_1867, Solca_3126.
  alpha-D-Glucose 6-phosphate <=> beta-D-Fructose 6-phosphate (R02740, EC 5.3.1.9). Catalysed by glucose-6-phosphate isomerase: Solca_3039; glucose/mannose-6-phosphate isomerase: Solca_4301.
  L-Serine => Ammonia + Pyruvate. L-Serine <=> Pyruvate + Ammonia (R00220, EC 4.3.1.17, 4.3.1.19). Catalysed by L-serine dehydratase: Solca_3385; threonine dehydratase: Solca_1885.
  D-Glucono-1,5-lactone => D-Gluconic acid. D-Glucono-1,5-lactone + H2O <=> D-Gluconic acid (R01519, EC 3.1.1.17). Catalysed by gluconolactonase: Solca_0241.

[Modules complete in this genome]
  Cysteine biosynthesis, serine => cysteine (M00021)
  Citrate cycle, first carbon oxidation, oxaloacetate => 2-oxoglutarate (M00010)
  Citrate cycle, second carbon oxidation, 2-oxoglutarate => oxaloacetate (M00011)
  Glyoxylate cycle (M00012)
  Glycolysis, core module involving three-carbon compounds (M00002)
  PRPP biosynthesis, ribose-5P => PRPP (M00005)
  Glycolysis (Embden-Meyerhof pathway), glucose => pyruvate (M00001)
  Pentose phosphate pathway, non-oxidative phase, fructose-6P => ribose-5P (M00007)
  Citrate cycle (TCA cycle, Krebs cycle) (M00009)
  Glycine cleavage system (M00621)
  Phosphate acetyltransferase-acetate kinase pathway, acetyl-CoA => acetate (M00579)
  CAM (Crassulacean acid metabolism), dark (M00168)
  Pyruvate oxidation, pyruvate => acetyl-CoA (M00307)
